A KEGG organism pathway
Organism: Escherichia coli APEC O78 (APEC) (Prokaryotes > Bacteria > Enterobacteria > Escherichia)
Projected from a reference pathway through KEGG orthologs, so not all of it need apply to this organism.

Reactions:
  3-Chloro-2-methyldienelactone => 3-Chloro-2-methylmaleylacetate. 3-Chloro-2-methyldienelactone + H2O <=> 3-Chloro-2-methylmaleylacetate (R09220, EC 3.1.1.45). Catalysed by carboxymethylenebutenolidase: APECO78_18785, APECO78_22980.
  2-Chloro-5-methyl-cis-dienelactone => 2-Chloro-5-methylmaleylacetate. 2-Chloro-5-methyl-cis-dienelactone + H2O <=> 2-Chloro-5-methylmaleylacetate (R09222, EC 3.1.1.45). Catalysed by carboxymethylenebutenolidase: APECO78_18785, APECO78_22980.

Compounds on the reference map, across all species:
Succinyl-CoA; 4-Hydroxybenzoate; Benzoate; 3,4-Dihydroxybenzoate; Benzaldehyde; Benzoyl-CoA; Benzyl alcohol; 3-Hydroxybenzoate; 4-Hydroxybenzaldehyde; Toluene; 3-Cresol; 4-Cresol; o-Cresol; 4-Sulfobenzoate; 2,3-Dihydroxytoluene; 3-Hydroxybenzaldehyde; 3-Hydroxybenzyl alcohol; 3-Methyl-cis,cis-hexadienedioate; 3-Methylmuconolactone; 4-Methylmuconolactone; Toluene-cis-dihydrodiol; Toluene-4-sulfonate; 4-Sulfobenzyl alcohol; 4-Sulfobenzaldehyde; 4-Methylcatechol; Benzylsuccinate; Benzylsuccinyl-CoA; E-Phenylitaconyl-CoA; (2S)-[(R)-Hydroxy(phenyl)methyl]succinyl-CoA; (S)-2-Benzoylsuccinyl-CoA; 2,4-Dimethylphenol; 2,4-Dichlorotoluene; 4,6-Dichloro-3-methyl-cis-1,2-dihydroxycyclohexa-3,5-diene; 4,6-Dichloro-3-methylcatechol; 3,5-Dichloro-2-methylmuconate; 2-Chloro-5-methyl-cis-dienelactone; 2-Chloro-5-methylmaleylacetate; 5-Methylmaleylacetate; 2-Methyl-3-oxoadipate; 3,5-Dichloro-2-methylmuconolactone; 3-Chloro-2-methyldienelactone; 3-Chloro-2-methylmaleylacetate; 4-Methyl-3-oxoadipate-enol-lactone; 4-Methyl-3-oxoadipate; 4-Hydroxy-3-methylbenzaldehyde; 4-Hydroxy-3-methylbenzoate; 4-Hydroxyisophthalate

This pathway is Toluene degradation - Escherichia coli APEC O78 (APEC).
KEGG pathway ecoa00623
Class: Metabolism > Xenobiotics biodegradation and metabolism

Related pathways:
  Benzoate degradation; Xylene degradation
